One subsystem of AGORA2 Streptococcus pneumoniae GA11304, a genome-scale metabolic model of Streptococcus pneumoniae GA11304, version 2.01: 4 reactions and 4 genes.

1. 4-Hydroxy-L-threonine synthase, EC 4.2.3.1
   H2O + O-Phospho-4-hydroxy-L-threonine -> 4-Hydroxy-L-threonine + phosphate  (cytosol)
   Genes: SPAR22_RS13635

2. Erythrose 4-phosphate dehydrogenase, EC 1.2.1.72
   D-Erythrose 4-phosphate + H2O + NAD+ <-> 4-Phospho-D-erythronate + 2 H+ + NADH  (cytosol)
   Genes: 760763.3.2038.peg

3. Pyridoxine biosynthesis glutamine amidotransferase, EC 2.4.2.-
   Glyceraldehyde 3-phosphate + L-glutamine + D-ribulose 5-phosphate(2-) -> L-glutamate + 3 H2O + H+ + phosphate + Pyridoxal 5-phosphate  (cytosol)
   Genes: SPAR22_RS07600

4. Pyridoxal Kinase, EC 2.7.1.35
   ATP + Pyridoxal -> ADP + H+ + Pyridoxal 5-phosphate  (cytosol)
   Genes: 760763.3.1618_12.peg

Genes: SPAR22_RS13635, 760763.3.2038.peg, SPAR22_RS07600, 760763.3.1618_12.peg

Subsystem: Vitamin B6 metabolism